superpathway of phospholipid biosynthesis I (bacteria) in Escherichia coli
Subsystem of Escherichia coli (bioasp/precursor), a genome-scale metabolic model of Escherichia coli. It holds 9 reactions.
The model file names no subsystems; reactions are grouped by the subsystem or pathway that their identifiers have in BiGG, VMH, KEGG or MetaCyc, so a group may be only a fragment of its pathway.

- dihydroxyacetone phosphate -> sn-glycerol-3-phosphate in the NA. glycerol-3-phosphate dehydrogenase [NAD(P)+], no gene assigned.
- a CDP-diacylglycerol + sn-glycerol-3-phosphate -> an L-1-phosphatidylglycerol-phosphate + CMP in the NA. CDP-diacylglycerol&mdash;glycerol-3-phosphate 3-phosphatidyltransferase, no gene assigned.
- an L-1-phosphatidylglycerol-phosphate -> an L-1-phosphatidyl-glycerol in the NA. phosphatidylglycerophosphatase, no gene assigned.
- an L-1-phosphatidyl-glycerol -> a cardiolipin + glycerol in the NA. CARDIOLIPSYN-RXN, no gene assigned.
- sn-glycerol-3-phosphate -> a 1-acyl-sn-glycerol-3-phosphate in the NA. glycerol-3-phosphate O-acyltransferase, no gene assigned.
- a 1-acyl-sn-glycerol-3-phosphate -> a 1,2-diacylglycerol-3-phosphate in the NA. _1-acylglycerol-3-phosphate O-acyltransferase, no gene assigned.
- CTP + a 1,2-diacylglycerol-3-phosphate -> a CDP-diacylglycerol in the NA. phosphatidate cytidylyltransferase, no gene assigned.
- L-serine + a CDP-diacylglycerol -> an L-1-phosphatidylserine + CMP in the NA. CDP-diacylglycerol&mdash;serine O-phosphatidyltransferase, no gene assigned.
- an L-1-phosphatidylserine -> an L-1-phosphatidyl-ethanolamine in the NA. phosphatidylserine decarboxylase, no gene assigned.